One subsystem of Model Exported from COBRA Toolbox (hongzhonglu/yeast_GEM_multi_omics_analysis), a genome-scale metabolic model of Saccharomyces cerevisiae S288C: 6 reactions and 2 genes.

1. 4-hydroxy-L-threonine synthase
   4-(phosphonooxy)-L-threonine + H2O → 4-hydroxy-L-threonine + phosphate  (cytoplasm)
   Genes: THR4 [YCR053W]

2. pyridoxamine 5'-phosphate oxidase
   H2O + oxygen + pyridoxamine 5'-phosphate → ammonium + hydrogen peroxide + pyridoxal 5'-phosphate  (cytoplasm)
   Genes: PDX3 [YBR035C]

3. pyridoxine 5'-phosphate oxidase
   oxygen + pyridoxine 5'-phosphate → hydrogen peroxide + pyridoxal 5'-phosphate  (cytoplasm)
   Genes: PDX3 [YBR035C]
   Note: rxnDirection curated (PR #227)

4. pyridoxine oxidase
   oxygen + pyridoxine → hydrogen peroxide + pyridoxal  (cytoplasm)
   Genes: PDX3 [YBR035C]

5. pyridoxal oxidase
   ammonium + 2 H2O + 0.5 oxygen + pyridoxal → 2 hydrogen peroxide + pyridoxamine  (cytoplasm)
   Genes: PDX3 [YBR035C]

6. pyridoxamine phosphatase
   H2O + pyridoxamine 5'-phosphate → phosphate + pyridoxamine  (cytoplasm)

Subsystem: Vitamin b6 metabolism